Aminobenzoate degradation in Pseudoxanthomonas spadix (strain BD-a59)
Subsystem of Path2Models BMID000000141005, a genome-scale metabolic model of Pseudoxanthomonas spadix (strain BD-a59). It holds 20 reactions and 33 genes.
The model assigns no subsystems; reactions are grouped by the KEGG pathway of their KEGG reaction, so a group may be only a fragment of its pathway. Arrows are two-way because the pipeline did not curate directions.

reaction | equation | compartment | EC | gene rule | PMID
MNXR1863_i: (S)-3-Hydroxybutanoyl-CoA hydro-lyase | H2O + crotonoyl-CoA(4-) <=> (S)-3-hydroxybutanoyl-CoA(4-) | intracellular | 4.2.1.-, 4.2.1.116, 4.2.1.17, 4.2.1.55 | DSC_11595 or DSC_10910 or MetaCyc_GH5V_241_MONOMER or MetaCyc_GH5V_727_MONOMER or MetaCyc_GH5V_728_MONOMER or MetaCyc_GH5V_1489_MONOMER or MetaCyc_GH5V_1718_MONOMER or MetaCyc_GH5V_1996_MONOMER or MetaCyc_GH5V_2000_MONOMER | -
MNXR6332_i: 4-Nitrophenyl phosphate phosphohydrolase | H2O + 4-nitrophenyl phosphate <=> H(+) + 4-nitrophenolate + phosphate | intracellular | 3.1.3.1, 3.1.3.2, 3.1.3.41 | DSC_06510 or DSC_14230 | -
MNXR59251_i: Benzoyl phosphate phosphohydrolase | H2O + Benzoyl phosphate <=> 2 H(+) + benzoate + phosphate | intracellular | 3.6.1.7 | DSC_12960 | -
MNXR988_i: Benzaldehyde:NAD+ oxidoreductase | H2O + benzaldehyde + NAD(+) <=> 2 H(+) + NADH(2-) + benzoate | intracellular | 1.17.1.4, 1.2.1.21, 1.2.1.24, 1.2.1.28, 1.2.1.29, 1.2.1.3, 1.2.1.36, 1.2.1.39, 1.2.1.5, 1.2.1.64, 1.5.1.12 | DSC_14830 or MetaCyc_GH5V_2806_MONOMER | -
MNXR9831_i: Acylamide aminohydrolase | H2O + benzamide <=> NH4(+) + benzoate | intracellular | 3.5.1.13, 3.5.1.4, 3.5.5.1 | DSC_12680 | -
MNXR6971_i: benzaldehyde:NADP+ oxidoreductase | H2O + benzaldehyde + NADP(+) <=> 2 H(+) + benzoate + NADPH | intracellular | 1.2.1.28, 1.2.1.5, 1.2.1.7 | DSC_14830 | -
MNXR6101_i: Anthranilate,NADH:oxygen oxidoreductase (1,2-hydroxylating, deaminating, decarboxylating) | 3 H(+) + NADH(2-) + anthranilate + dioxygen <=> CO(2) + NH4(+) + catechol + NAD(+) | intracellular | 1.14.12.1 | DSC_05780 or DSC_09125 or DSC_09340 or DSC_09345 or DSC_14480 or DSC_14595 or DSC_14600 or DSC_14605 or DSC_14835 or DSC_14840 or DSC_14870 | -
MNXR5836_i: Anthranilate,NADPH:oxygen oxidoreductase (1,2-hydroxylating, deaminating, decarboxylating) | 3 H(+) + anthranilate + dioxygen + NADPH <=> CO(2) + NH4(+) + catechol + NADP(+) | intracellular | 1.14.12.1 | DSC_05780 or DSC_09125 or DSC_09340 or DSC_09345 or DSC_14480 or DSC_14595 or DSC_14600 or DSC_14605 or DSC_14835 or DSC_14840 or DSC_14870 or MetaCyc_GH5V_2338_MONOMER | -
MNXR7488_i: phenol,NADPH:oxogen oxidoreductase (2-hydroxylating) | H(+) + phenol + dioxygen + NADPH <=> catechol + H2O + NADP(+) | intracellular | 1.14.13.7 | MetaCyc_GH5V_690_MONOMER or MetaCyc_GH5V_693_MONOMER or MetaCyc_GH5V_694_MONOMER | -
MNXR10055_i: 4-Hydroxybenzaldehyde:NADP+ oxidoreductase | H2O + NADP(+) + 4-hydroxybenzaldehyde <=> 2 H(+) + 4-hydroxybenzoate + NADPH | intracellular | 1.2.1.-, 1.2.1.64, 1.2.1.7 | DSC_14830 | -
MNXR5337_i: 4-hydroxybenzaldehyde:NAD+ oxidoreductase | H2O + 4-hydroxybenzaldehyde + NAD(+) <=> 2 H(+) + NADH(2-) + 4-hydroxybenzoate | intracellular | 1.17.1.4, 1.2.1.28, 1.2.1.64, 1.2.1.67 | DSC_14830 | -
MNXR5340_i: vanillate:oxygen oxidoreductase (demethylating) | H2O + 3,4-dihydroxybenzoate + formaldehyde + NAD(+) <=> H(+) + NADH(2-) + dioxygen + vanillate | intracellular | 1.14.13.82 | DSC_09845 or DSC_09850 | -
MNXR56771_i: Protocatechuate:oxygen 4,5-oxidoreductase (decyclizing) | H(+) + 4-Carboxy-2-hydroxymuconate semialdehyde <=> 3,4-dihydroxybenzoate + dioxygen | intracellular | 1.13.11.8 | MetaCyc_GH5V_2754_MONOMER | -
MNXR60471_i: R07668 | H(+) + cob(I)alamin + vanillate <=> 3,4-dihydroxybenzoate + Methylcobalamin | intracellular | 2.1.1.- | DSC_09845 or DSC_09850 | -
MNXR22490_i: RXN-2.c | 3,4-dihydroxybenzoate + 5-methyltetrahydrofolate(2-) <=> (6S)-5,6,7,8-tetrahydrofolate + vanillate | intracellular | 2.1.1.- | DSC_09845 or DSC_09850 | -
MNXR15622_i: 4-carboxy-2-hydroxymuconate semialdehyde hemiacetal:NADP+ 2-oxidoreductase | H(+) + 2-oxo-2H-pyran-4,6-dicarboxylate + NADPH <=> 4-carboxy-2-hydroxymuconate semialdehyde hemiacetal + NADP(+) | intracellular | 1.1.1.312, 1.2.1.45 | - | -
MNXR59655_i: 2-Hydroxy-2-hydropyrone-4,6-dicarboxylate lyase (decyclizing) | 4-carboxy-2-hydroxymuconate semialdehyde hemiacetal <=> 4-Carboxy-2-hydroxymuconate semialdehyde | intracellular | 5.5.1.1 | - | -
MNXR17503_i: R07727 | H2O + 2-hydroxylaminobenzoate + 2 NADP(+) <=> 2 H(+) + 2 NADPH + 2-nitrobenzoate | intracellular | 1.7.1.- | - | -
MNXR22516_i: 2-pyrone-4,6-dicarboxylate lactonohydrolase | H(+) + (1E)-4-oxobut-1-ene-1,2,4-tricarboxylate <=> 2-oxo-2H-pyran-4,6-dicarboxylate + H2O | intracellular | 3.1.1.57 | - | -
MNXR17506_i: R07730 | 3-hydroxyanthranilate <=> 2-hydroxylaminobenzoate | intracellular | 5.4.99.- | - | -

Genes: DSC_11595, DSC_10910, MetaCyc_GH5V_241_MONOMER, MetaCyc_GH5V_727_MONOMER, MetaCyc_GH5V_728_MONOMER, MetaCyc_GH5V_1489_MONOMER, MetaCyc_GH5V_1718_MONOMER, MetaCyc_GH5V_1996_MONOMER, MetaCyc_GH5V_2000_MONOMER, DSC_14830, MetaCyc_GH5V_2806_MONOMER, DSC_06510, DSC_14230, DSC_09845, DSC_09850, DSC_05780, DSC_09125, DSC_09340, DSC_09345, DSC_14480, DSC_14595, DSC_14600, DSC_14605, DSC_14835, DSC_14840, DSC_14870, MetaCyc_GH5V_2338_MONOMER, DSC_12960, DSC_12680, MetaCyc_GH5V_690_MONOMER, MetaCyc_GH5V_693_MONOMER, MetaCyc_GH5V_694_MONOMER, MetaCyc_GH5V_2754_MONOMER